Cardiolipin Biosynthesis CL(18:2(9Z,12Z)/18:2(9Z,12Z)/16:0/20:5(5Z,8Z,11Z,14Z,17Z)) (SMP0657529)

Organism: Rattus norvegicus
Category: Metabolite Pathway / Metabolic
Propagated by homology from SMP0217

Description:
Cardiolipin (CL) is an important component of the inner mitochondrial membrane where it constitutes about 20% of the total lipid composition. It is essential for the optimal function of numerous enzymes that are involved in mitochondrial energy metabolism (Wikipedia). Cardiolipin biosynthesis occurs mainly in the mitochondria, but there also exists an alternative synthesis route for CDP-diacylglycerol that takes place in the endoplasmic reticulum. This second route may supplement this pathway. All membrane-localized enzymes are coloured dark green in the image. First, dihydroxyacetone phosphate (or glycerone phosphate) from glycolysis is used by the cytosolic enzyme glycerol-3-phosphate dehydrogenase [NAD(+)] to synthesize sn-glycerol 3-phosphate. Second, the mitochondrial outer membrane enzyme glycerol-3-phosphate acyltransferase esterifies an acyl-group to the sn-1 position of sn-glycerol 3-phosphate to form 1-acyl-sn-glycerol 3-phosphate (lysophosphatidic acid or LPA). Third, the enzyme 1-acyl-sn-glycerol-3-phosphate acyltransferase converts LPA into phosphatidic acid (PA or 1,2-diacyl-sn-glycerol 3-phosphate) by esterifying an acyl-group to the sn-2 position of the glycerol backbone. PA is then transferred to the inner mitochondrial membrane to continue cardiolipin synthesis. Fourth, magnesium-dependent phosphatidate cytidylyltransferase catalyzes the conversion of PA into CDP-diacylglycerol. Fifth, CDP-diacylglycerol--glycerol-3-phosphate 3-phosphatidyltransferase synthesizes phosphatidylglycerophosphate (PGP). Sixth, phosphatidylglycerophosphatase and protein-tyrosine phosphatase dephosphorylates PGP to form phosphatidylglycerol (PG). Last, cardiolipin synthase catalyzes the synthesis of cardiolipin by transferring a phosphatidyl group from a second CDP-diacylglycerol to PG. It requires a divalent metal cation cofactor.

References:
PMID 15057822, PMID 22673903, PMID 15489334, PMID 15632090